Path2Models BMID000000140711: Biotin metabolism
Organism: Salmonella typhimurium (strain SL1344)
19 reactions and 18 genes.
The model assigns no subsystems; reactions are grouped by the KEGG pathway of their KEGG reaction, so a group may be only a fragment of its pathway. Arrows are two-way because the pipeline did not curate directions.

1. Biotinyl-5'-AMP:apo-[carboxylase] ligase (AMP-forming), EC 6.3.4.10, 6.3.4.11, 6.3.4.15, 6.3.4.9
   H(+) + AMP + Holo-[carboxylase] ⇌ biotinyl-5'-AMP + Apo-[carboxylase]  (intracellular)
   Genes: SL1344_4082

2. biotin:CoA ligase (AMP-forming), EC 6.2.1.11, 6.3.4.10, 6.3.4.11, 6.3.4.15, 6.3.4.9
   H(+) + ATP + biotin ⇌ diphosphate(3-) + biotinyl-5'-AMP  (intracellular)
   Genes: SL1344_4082

3. 6-Carboxyhyxanoate:CoA ligase (AMP-forming), EC 6.2.1.14
   diphosphate(3-) + AMP + pimeloyl-CoA(5-) ⇌ CoA + pimelate(2-) + ATP  (intracellular)
   Genes: MetaCyc_GH9O_2721_MONOMER

4. 7,8-Diaminononanoate:carbon-dioxide cyclo-ligase, EC 6.3.3.3
   3 H(+) + dethiobiotin(1-) + ADP + phosphate ⇌ 7,8-diaminononanoate cation + CO(2) + ATP  (intracellular)
   Genes: SL1344_0774 or SL1344_1419 or MetaCyc_GH9O_1819_MONOMER or MetaCyc_GH9O_2719_MONOMER

5. 6-Carboxyhexanoyl-CoA:L-alanine C-carboxyhexanoyltransferase (decarboxylating), EC 2.3.1.47
   H(+) + L-alanine zwitterion + pimeloyl-CoA(5-) ⇌ 8-amino-7-oxononanoic acid zwitterion + CoA + CO(2)  (intracellular)
   Genes: SL1344_0772 or MetaCyc_GH9O_2721_MONOMER

6. S-Adenosyl-L-methionine:8-amino-7-oxononanoate aminotransferase, EC 2.6.1.62
   8-amino-7-oxononanoic acid zwitterion + S-adenosyl-L-methionine ⇌ 7,8-diaminononanoate cation + S-adenosyl-4-methylthio-2-oxobutanoate  (intracellular)
   Genes: SL1344_0770 or MetaCyc_GH9O_2723_MONOMER

7. RXN-11484.c, EC 2.3.1.47
   8-amino-7-oxononanoic acid zwitterion + CO(2) + holo-[acyl-carrier protein] ⇌ Pimelyl-[acyl-carrier protein] + L-alanine zwitterion  (intracellular)
   Genes: SL1344_0772

8. pimelyl-[acyl-carrier protein] methyl ester hydrolase, EC 3.1.1.85
   Pimelyl-[acyl-carrier protein] + methanol ⇌ Pimelyl-[acyl-carrier protein] methyl ester + H2O  (intracellular)
   Genes: SL1344_3476

9. pimelyl-[acyl-carrier protein]-methyl-ester:NADP+ oxidoreductase, EC 1.3.1.10
   H(+) + NADPH + Enoylpimeloyl-[acp] methyl ester ⇌ Pimelyl-[acyl-carrier protein] methyl ester + NADP(+)  (intracellular)
   Genes: SL1344_1631

10. 3-hydroxyglutaryl-[acp]-methyl-ester:NADP+ oxidoreductase, EC 1.1.1.100
   H(+) + NADPH + 3-Ketoglutaryl-[acp] methyl ester ⇌ NADP(+) + 3-Hydroxyglutaryl-[acp] methyl ester  (intracellular)
   Genes: SL1344_1132

11. 3-hydroxyglutaryl-[acp]-methyl-ester hydro-lyase, EC 4.2.1.59
   H2O + Enoylglutaryl-[acp] methyl ester ⇌ 3-Hydroxyglutaryl-[acp] methyl ester  (intracellular)
   Genes: SL1344_0228

12. glutaryl-[acp]-methyl-ester:NADP+ oxidoreductase, EC 1.3.1.10
   H(+) + NADPH + Enoylglutaryl-[acp] methyl ester ⇌ NADP(+) + Glutaryl-[acp] methyl ester  (intracellular)
   Genes: SL1344_1631

13. glutaryl-[acp]-methyl-ester:malonyl-[acyl-carrier protein] C-acyltransferase (decarboxylating), EC 2.3.1.179, 2.3.1.41
   CO(2) + holo-[acyl-carrier protein] + 3-Ketopimeloyl-[acp] methyl ester ⇌ carboxyacetyl-[acyl-carrier protein] + Glutaryl-[acp] methyl ester  (intracellular)
   Genes: SL1344_2347 or SL1344_1134

14. S-adenosyl-L-methionine:malonyl-CoA O-methyltransferase, EC 2.1.1.197
   H(+) + S-adenosyl-L-homocysteine + Malonyl-[acp] methyl ester ⇌ S-adenosyl-L-methionine + carboxyacetyl-[acyl-carrier protein]  (intracellular)
   Genes: SL1344_0773

15. dethiobiotin:sulfur sulfurtransferase, EC 2.8.1.6
   2 H(+) + dethiobiotin(1-) + 2 S-adenosyl-L-methionine + 2 e(-) + a sulfur acceptor ⇌ biotin + 2 5'-deoxyadenosine + 2 L-methionine zwitterion  (intracellular)
   Genes: SL1344_0771

16. Biotin sulfoxide reductase, EC 1.-.-.-
   H2O + biotin + NADP(+) ⇌ H(+) + biotinate sulfoxide + NADPH  (intracellular)
   Genes: SL1344_3610

17. malonyl-[acyl-carrier protein]-methyl-ester:malonyl-[acyl-carrier protein] C-acyltransferase, EC 2.3.1.179, 2.3.1.41
   CO(2) + holo-[acyl-carrier protein] + 3-Ketoglutaryl-[acp] methyl ester ⇌ carboxyacetyl-[acyl-carrier protein] + Malonyl-[acp] methyl ester  (intracellular)
   Genes: SL1344_2347 or SL1344_1134

18. 3-hydroxypimeloyl-[acp]-methyl-ester:NADP+ oxidoreductase, EC 1.1.1.100
   H(+) + NADPH + 3-Ketopimeloyl-[acp] methyl ester ⇌ NADP(+) + 3-Hydroxypimeloyl-[acp] methyl ester  (intracellular)
   Genes: SL1344_1132

19. 3-hydroxypimeloyl-[acp]-methyl-ester hydro-lyase, EC 4.2.1.59
   H2O + Enoylpimeloyl-[acp] methyl ester ⇌ 3-Hydroxypimeloyl-[acp] methyl ester  (intracellular)
   Genes: SL1344_0228

Genes: SL1344_4082, SL1344_0771, SL1344_0774, SL1344_1419, MetaCyc_GH9O_1819_MONOMER, MetaCyc_GH9O_2719_MONOMER, SL1344_0770, MetaCyc_GH9O_2723_MONOMER, SL1344_0772, MetaCyc_GH9O_2721_MONOMER, SL1344_3476, SL1344_0773, SL1344_1132, SL1344_0228, SL1344_1631, SL1344_2347, SL1344_1134, SL1344_3610